One subsystem of metaCycRxns (SysBioChalmers/RAVEN), a genome-scale metabolic model of an organism or community that the file does not name: 10 reactions.

- hemigossypol-6-methyl ether → hemigossypolone-6-methyl ether. RXN-9181, no gene assigned.
- an oxidized electron carrier + beta-Ocimene + hemigossypolone-6-methyl ether → HB4 + A(H2). RXN-9185, no gene assigned.
- an oxidized electron carrier + beta-Ocimene + hemigossypolone-6-methyl ether → HB1 + A(H2). RXN-9184, no gene assigned.
- an oxidized electron carrier + Myrcene + hemigossypolone-6-methyl ether → HB3 + A(H2). RXN-9183, no gene assigned.
- an oxidized electron carrier + Myrcene + hemigossypolone-6-methyl ether → HB2 + A(H2). RXN-9182, no gene assigned.
- Hemigossypol → hemigossypolone. RXN-9176, no gene assigned.
- an oxidized electron carrier + beta-Ocimene + hemigossypolone → HH4 + A(H2). RXN-9180, no gene assigned.
- an oxidized electron carrier + beta-Ocimene + hemigossypolone → HH1 + A(H2). RXN-9179, no gene assigned.
- an oxidized electron carrier + Myrcene + hemigossypolone → HH3 + A(H2). RXN-9178, no gene assigned.
- an oxidized electron carrier + Myrcene + hemigossypolone → HH2 + A(H2). RXN-9177, no gene assigned.

Subsystem: heliocides biosynthesis